One subsystem of AGORA2 Streptococcus sanguinis SK49, a genome-scale metabolic model of Streptococcus sanguinis SK49, version 2.01: 9 reactions and 10 genes.

reaction | equation | compartment | EC | gene rule | PMID
Lysine biosynthesis AAA pathway 2/AcetylCoA to Lysine | N2-Acetyl-L-aminoadipyl-delta-phosphate + NADPH => N2-Acetyl-L-aminoadipate semialdehyde + NADP+ + phosphate | cytosol | - | HMPREF9380_RS04755 or WP_002933717.1 | -
N2-(D-1-carboxylethyl)-L-lysine:NADP+ oxidoreductase (L-lysine-forming) | H2O + Lysopine + NADP+ <=> H+ + L-lysine + NADPH + Pyruvate | cytosol | - | WP_032907413.1 or HMPREF9380_RS04255 | -
lysine decarboxylase | H+ + L-lysine => 1,5-Diaminopentane + CO2 | cytosol | 4.1.1.18 | WP_002931760.1 | -
4-hydroxy-tetrahydrodipicolinate synthase | L-Aspartate 4-semialdehyde + Pyruvate <=> 4-hydroxy-tetrahydrodipicolinate + H2O + H+ | cytosol | - | 888808.3.1248.peg | -
4-hydroxy-tetrahydrodipicolinate reductase | 4-hydroxy-tetrahydrodipicolinate + H+ + NADH <=> H2O + NAD+ + 2,3,4,5-Tetrahydrodipicolinate | cytosol | - | 888808.3.1341.peg | -
L,L-diaminopimelate aminotransferase (irreversible) | L-glutamate + H2O + H+ + 2,3,4,5-Tetrahydrodipicolinate => LL-2,6-Diaminoheptanedioate + 2-Oxoglutarate | cytosol | - | 888808.3.2199.peg | -
Acetyl-L,L-diaminopimelate aminotransferase | 2-Oxoglutarate + N6-Acetyl-LL-2,6-diaminoheptanedioate <=> N Acetyl L 2 amino 6 oxopimelate + L-glutamate | cytosol | 2.6.1.- | 888808.3.2198.peg | -
2,3,4,5-Tetrahydrodipicolinate conversion to L-2-Amino-6-oxopimelate (spontaneous) | H2O + H+ + 2,3,4,5-Tetrahydrodipicolinate => L-2-Amino-6-oxopimelate | cytosol | - | - | -
N-acetyl-L,L-diaminopimelate deacetylase irreversible | H2O + N6-Acetyl-LL-2,6-diaminoheptanedioate => LL-2,6-Diaminoheptanedioate + Acetate | cytosol | - | HMPREF9380_RS00200 | -

Subsystem: Lysine metabolism